Cardiolipin Biosynthesis CL(18:2(9Z,12Z)/18:1(9Z)/22:6(4Z,7Z,10Z,13Z,16Z,19Z)/18:1(11Z)) (SMP0094859, PW095880)

Organism: Rattus norvegicus
Category: Metabolic

Description:
Cardiolipin (CL) is an important component of the inner mitochondrial membrane where it constitutes about 20% of the total lipid composition. It is essential for the optimal function of numerous enzymes that are involved in mitochondrial energy metabolism (Wikipedia). Cardiolipin biosynthesis occurs mainly in the mitochondria, but there also exists an alternative synthesis route for CDP-diacylglycerol that takes place in the endoplasmic reticulum. This second route may supplement this pathway. All membrane-localized enzymes are coloured dark green in the image. First, dihydroxyacetone phosphate (or glycerone phosphate) from glycolysis is used by the cytosolic enzyme glycerol-3-phosphate dehydrogenase [NAD(+)] to synthesize sn-glycerol 3-phosphate. Second, the mitochondrial outer membrane enzyme glycerol-3-phosphate acyltransferase esterifies an acyl-group to the sn-1 position of sn-glycerol 3-phosphate to form 1-acyl-sn-glycerol 3-phosphate (lysophosphatidic acid or LPA). Third, the enzyme 1-acyl-sn-glycerol-3-phosphate acyltransferase converts LPA into phosphatidic acid (PA or 1,2-diacyl-sn-glycerol 3-phosphate) by esterifying an acyl-group to the sn-2 position of the glycerol backbone. PA is then transferred to the inner mitochondrial membrane to continue cardiolipin synthesis. Fourth, magnesium-dependent phosphatidate cytidylyltransferase catalyzes the conversion of PA into CDP-diacylglycerol. Fifth, CDP-diacylglycerol--glycerol-3-phosphate 3-phosphatidyltransferase synthesizes phosphatidylglycerophosphate (PGP). Sixth, phosphatidylglycerophosphatase and protein-tyrosine phosphatase dephosphorylates PGP to form phosphatidylglycerol (PG). Last, cardiolipin synthase catalyzes the synthesis of cardiolipin by transferring a phosphatidyl group from a second CDP-diacylglycerol to PG. It requires a divalent metal cation cofactor.

Steps:
1. NADH + Dihydroxyacetone phosphate + Hydrogen Ion => NAD + Glycerol 3-phosphate; catalysed by Glycerol-3-phosphate dehydrogenase [NAD(+)], cytoplasmic (Gpd1l)
2. Linoleoyl-CoA + Glycerol 3-phosphate => Coenzyme A + LPA(18:2(9Z,12Z)/0:0); catalysed by Glycerol-3-phosphate acyltransferase 2, mitochondrial (Gpat2)
3. Oleoyl-CoA + LPA(18:2(9Z,12Z)/0:0) => Coenzyme A + PA(18:2(9Z,12Z)/18:1(9Z)); catalysed by 1-acylglycerol-3-phosphate O-acyltransferase 1
4. Transport: PA(18:2(9Z,12Z)/18:1(9Z)) [Mitochondrial Outer Membrane] => PA(18:2(9Z,12Z)/18:1(9Z)) [Mitochondrial Inner Membrane]
5. Cytidine triphosphate + PA(18:2(9Z,12Z)/18:1(9Z)) => CDP-DG(18:2(9Z,12Z)/18:1(9Z)) + Pyrophosphate; catalysed by Phosphatidate cytidylyltransferase (Cds2); EC 2.7.7.41
6. CDP-DG(18:2(9Z,12Z)/18:1(9Z)) + Glycerol 3-phosphate => Cytidine monophosphate + PGP(18:2(9Z,12Z)/18:1(9Z)); catalysed by CDP-diacylglycerol--glycerol-3-phosphate 3-phosphatidyltransferase (Pgs1); EC 2.7.8.5
7. Water + PGP(18:2(9Z,12Z)/18:1(9Z)) => PG(18:2(9Z,12Z)/18:1(9Z)) + Phosphate; catalysed by Phosphatidylglycerophosphatase and protein-tyrosine phosphatase 1 (Ptpmt1)
8. PG(18:2(9Z,12Z)/18:1(9Z)) + CDP-DG(22:6(4Z,7Z,10Z,13Z,16Z,19Z)/18:1(11Z)) => Cytidine monophosphate + CL(18:2(9Z,12Z)/18:1(9Z)/22:6(4Z,7Z,10Z,13Z,16Z,19Z)/18:1(11Z)); catalysed by Cardiolipin synthase (CMP-forming) (Crls1)

Linked pathways:
Glycolysis via Dihydroxyacetone phosphate

Proteins:
Phosphatidate cytidylyltransferase (Cds2, G3V8W2); Phosphatidylglycerophosphatase and protein-tyrosine phosphatase 1 (Ptpmt1, G3V7B6); CDP-diacylglycerol--glycerol-3-phosphate 3-phosphatidyltransferase (Pgs1, D4A5W8); Cardiolipin synthase (CMP-forming) (Crls1, Q5U2V5); Glycerol-3-phosphate dehydrogenase [NAD(+)] (Gpd1l, D3ZAP9); Glycerol-3-phosphate acyltransferase 2, mitochondrial (Gpat2, D3ZI76); 1-acylglycerol-3-phosphate O-acyltransferase 1

Metabolites:
CDP-DG(18:2(9Z,12Z)/18:1(9Z)); CDP-DG(22:6(4Z,7Z,10Z,13Z,16Z,19Z)/18:1(11Z)); CL(18:2(9Z,12Z)/18:1(9Z)/22:6(4Z,7Z,10Z,13Z,16Z,19Z)/18:1(11Z)); Coenzyme A; Cytidine monophosphate; Cytidine triphosphate; Dihydroxyacetone phosphate; Glycerol 3-phosphate; Hydrogen Ion; LPA(18:2(9Z,12Z)/0:0); Linoleoyl-CoA; NAD; NADH; Oleoyl-CoA; PA(18:2(9Z,12Z)/18:1(9Z)); PG(18:2(9Z,12Z)/18:1(9Z)); PGP(18:2(9Z,12Z)/18:1(9Z)); Phosphate; Pyrophosphate; Water